Path2Models BMID000000142839: Propanoate metabolism
Organism: Bacillus amyloliquefaciens Y2
22 reactions and 24 genes.
The model assigns no subsystems; reactions are grouped by the KEGG pathway of their KEGG reaction, so a group may be only a fragment of its pathway. Arrows are two-way because the pipeline did not curate directions.

1. Acetoacetate carboxy-lyase (acetone-forming), EC 4.1.1.4
   H(+) + acetoacetate <=> CO(2) + acetone  (intracellular)
   Genes: MUS_3595

2. (S)-Methylmalonate semialdehyde:NAD+ oxidoreductase (CoA-propanoylating), EC 1.2.1.27
   CoA + NAD(+) + (S)-methylmalonate semialdehyde <=> NADH(2-) + CO(2) + propionyl-CoA(4-)  (intracellular)
   Genes: MUS_4367

3. 3-Oxopropanoate:NAD+ oxidoreductase (decarboxylating, CoA-acetylating), EC 1.2.1.-, 1.2.1.18, 1.2.1.27
   CoA + 3-oxopropanoate + NAD(+) <=> NADH(2-) + CO(2) + acetyl-CoA(4-)  (intracellular)
   Genes: MUS_4367

4. Acetyl-CoA:acetyl-CoA C-acetyltransferase, EC 2.3.1.16, 2.3.1.9
   CoA + acetoacetyl-CoA(4-) <=> 2 acetyl-CoA(4-)  (intracellular)
   Genes: MUS_1086 or MUS_2707

5. 3-Oxopropanoate:NADP+ oxidoreductase (decarboxylating, CoA-acetylating), EC 1.2.1.-, 1.2.1.18
   CO(2) + acetyl-CoA(4-) + NADPH <=> CoA + 3-oxopropanoate + NADP(+)  (intracellular)
   Genes: MUS_4367

6. beta-alanine:2-oxoglutarate aminotransferase, EC 2.6.1.19, 2.6.1.55
   3-oxopropanoate + L-glutamate <=> beta-alanine zwitterion + 2-oxoglutarate  (intracellular)
   Genes: MUS_0167 or MUS_0378

7. L-Alanine:3-oxopropanoate aminotransferase, EC 2.6.1.18
   3-oxopropanoate + L-alanine zwitterion <=> beta-alanine zwitterion + pyruvate  (intracellular)
   Genes: MUS_0167 or MUS_0378

8. (2S,3R)-3-hydroxybutane-1,2,3-tricarboxylate pyruvate-lyase (succinate-forming), EC 4.1.3.30
   pyruvate + succinate(2-) <=> (2S,3R)-3-hydroxybutane-1,2,3-tricarboxylate  (intracellular)
   Genes: MUS_2702

9. 3-oxopropanoate:NADP+ oxidoreductase (CoA-malonylating), EC 1.2.1.-, 1.2.1.18, 1.2.1.75
   H(+) + malonyl-CoA(5-) + NADPH <=> CoA + 3-oxopropanoate + NADP(+)  (intracellular)
   Genes: MUS_4367

10. Acetyl-CoA:carbon-dioxide ligase (ADP-forming), EC 6.4.1.2
   H(+) + malonyl-CoA(5-) + ADP + phosphate <=> acetyl-CoA(4-) + ATP + bicarbonate  (intracellular)
   Genes: MUS_2190 or MUS_2191 or MUS_2732 or MUS_2733 or MUS_3200 or MUS_3201

11. Acetoacetyl-CoA:acetate CoA-transferase, EC 2.8.3.8
   acetoacetate + acetyl-CoA(4-) <=> acetoacetyl-CoA(4-) + acetate  (intracellular)
   Genes: MUS_2334

12. 3-Oxopropanoate:NAD+ oxidoreductase (decarboxylating, CoA-acetylating), EC 1.2.1.18
   H(+) + NADH(2-) + (R)-methylmalonyl-CoA(5-) <=> CoA + NAD(+) + (S)-methylmalonate semialdehyde  (intracellular)
   Genes: MUS_4367

13. 2-Hydroxybutyrate:NAD+ oxidoreductase, EC 1.1.1.27
   H(+) + NADH(2-) + 2-oxobutanoate <=> 2-hydroxybutyrate + NAD(+)  (intracellular)
   Genes: MUS_0287

14. propanoyl-CoA:phosphate propanoyltransferase, EC 2.3.1.8, 2.3.1.n10
   CoA + propanoyl phosphate <=> propionyl-CoA(4-) + phosphate  (intracellular)
   Genes: MUS_4144

15. Propionyladenylate:CoA propionyltransferase, EC 6.2.1.1, 6.2.1.17
   H(+) + AMP + propionyl-CoA(4-) <=> CoA + propanoyl-AMP(1-)  (intracellular)
   Genes: MUS_3226 or MUS_3261

16. ATP:propanoate adenylyltransferase, EC 2.8.3.1, 6.2.1.1, 6.2.1.17
   H(+) + ATP + propionate <=> diphosphate(3-) + propanoyl-AMP(1-)  (intracellular)
   Genes: MUS_3226 or MUS_3261

17. Methylmalonyl-CoA epimerase, EC 5.1.99.1
   (R)-methylmalonyl-CoA(5-) <=> (S)-methylmalonyl-CoA(5-)  (intracellular)
   Genes: MUS_2685

18. glycerone-phosphate phosphate-lyase (methylglyoxal-forming), EC 4.2.3.3
   methylglyoxal + phosphate <=> glycerone phosphate  (intracellular)
   Genes: MUS_2492

19. 2-Hydroxybutane-1,2,3-tricarboxylate hydro-lyase, EC 4.2.1.79
   (2R,3S)-2-methylcitrate <=> (Z)-but-2-ene-1,2,3-tricarboxylate + H2O  (intracellular)
   Genes: MUS_2703

20. ATP:propanoate phosphotransferase, EC 2.7.2.1, 2.7.2.15
   ATP + propionate <=> propanoyl phosphate + ADP  (intracellular)
   Genes: MUS_3217

21. Succinate:CoA ligase (ADP-forming), EC 6.2.1.4, 6.2.1.5
   ADP + phosphate + succinyl-CoA(5-) <=> CoA + succinate(2-) + ATP  (intracellular)
   Genes: MUS_1760 or MUS_1761

22. Succinate:CoA ligase (GDP-forming), EC 6.2.1.4
   H(+) + CoA + succinate(2-) + GTP <=> GDP(2-) + phosphate + succinyl-CoA(5-)  (intracellular)
   Genes: MUS_1760 or MUS_1761

Genes: MUS_1760, MUS_1761, MUS_1086, MUS_2707, MUS_3595, MUS_2685, MUS_4367, MUS_0167, MUS_0378, MUS_2492, MUS_2190, MUS_2191, MUS_2732, MUS_2733, MUS_3200, MUS_3201, MUS_4144, MUS_2703, MUS_3226, MUS_3261, MUS_3217, MUS_2702, MUS_2334, MUS_0287